Sulfur metabolism - Bordetella bronchiseptica 253
KEGG pathway bbh00920
Organism: Bordetella bronchiseptica 253 (Prokaryotes > Bacteria > Betaproteobacteria > Bordetella)
Derived from the reference map by orthology, which does not show that the pathway is active here.
Class: Metabolism > Energy metabolism

[Assimilatory sulfate reduction, sulfate => H2S (module M00176, partly present)]
1. Sulfate <=> Adenylyl sulfate. ATP + Sulfate <=> Diphosphate + Adenylyl sulfate (R00529, EC 2.7.7.4). Catalysed by sulfate adenylyltransferase subunit 1: cysN (BN112_1251); sulfate adenylyltransferase subunit 2: cysD (BN112_1252).
2. Adenylyl sulfate => 3'-Phosphoadenylyl sulfate. Reaction R00509. No gene is listed for this step.
3. 3'-Phosphoadenylyl sulfate => Sulfite. Thioredoxin + 3'-Phosphoadenylyl sulfate <=> Thioredoxin disulfide + Sulfite + Adenosine 3',5'-bisphosphate (R02021, EC 1.8.4.8). Catalysed by phosphoadenosine phosphosulfate reductase: cysH (BN112_1253).
4. Sulfite <=> Hydrogen sulfide. Hydrogen sulfide + 3 NADP+ + 3 H2O <=> Sulfite + 3 NADPH + 3 H+ (R00858, EC 1.8.1.2). Catalysed by sulfite reductase (NADPH) flavoprotein alpha-component: BN112_1085; sulfite reductase (NADPH) hemoprotein beta-component: cysI (BN112_3016).

[Further reactions]
  3-(Methylthio)propanoyl-CoA => 3-(Methylthio)acryloyl-CoA. 3-(Methylthio)propanoyl-CoA + Acceptor <=> 3-(Methylthio)acryloyl-CoA + Reduced acceptor (R11130, EC 1.3.99.41). Catalysed by 3-(methylsulfanyl)propanoyl-CoA dehydrogenase: BN112_1259, BN112_2324.
  L-Serine => O-Acetyl-L-serine. L-Serine + Acetyl-CoA <=> O-Acetyl-L-serine + CoA (R00586, EC 2.3.1.30). Catalysed by serine O-acetyltransferase: srpH (BN112_1713).
  Thiosulfate => Sulfite. Thiosulfate + Cyanide ion <=> Sulfite + Thiocyanate (R01931, EC 2.8.1.1). Catalysed by thiosulfate/3-mercaptopyruvate sulfurtransferase: BN112_1619.
  Tetrathionate => Thiosulfate. Tetrathionate + 2 e- <=> 2 Thiosulfate (R10150). Catalysed by tetrathionate reductase subunit A: ttrA (BN112_2216); tetrathionate reductase subunit B: ttrB (BN112_2214); tetrathionate reductase subunit C: ttrC (BN112_2215).
  L-Homoserine => O-Succinyl-L-homoserine. Succinyl-CoA + L-Homoserine <=> CoA + O-Succinyl-L-homoserine (R01777, EC 2.3.1.46). Catalysed by homoserine O-acetyltransferase/O-succinyltransferase: metX (BN112_3868).
  Alkanesulfonate => Sulfite. Alkanesulfonate + Reduced FMN + Oxygen <=> Aldehyde + FMN + Sulfite + H2O (R07210, EC 1.14.14.5). Catalysed by FMN reductase: BN112_2797.
  Methanesulfonic acid => Sulfite. Methanesulfonic acid + NADH + H+ + Oxygen <=> Formaldehyde + NAD+ + Sulfite + H2O (R09513, EC 1.14.13.111). Catalysed by toluene monooxygenase electron transfer component: BN112_2899; methanesulfonate monooxygenase subunit alpha: BN112_2904; methanesulfonate monooxygenase subunit beta: BN112_2903.
  Methanesulfonic acid => Sulfite. Methanesulfonic acid + Reduced FMN + Oxygen <=> FMN + Sulfite + H2O + Formaldehyde (R10206, EC 1.14.14.34, 1.14.14.5). Catalysed by FMN reductase: BN112_2797.

[Other genes on the map]
  sbp (BN112_1257): sulfate-binding protein precursor [K23163]
  cysU (BN112_1256): sulfate transport system permease protein [K02046]
  cysW (BN112_1255): sulfate transport system permease protein [K02047]
  cysA (BN112_1254): sulfate transport ATP-binding protein [K02045; EC 7.3.2.3]
  BN112_3323: periplasmic solute-binding protein [K15551]
  BN112_3322: ABC transport system permease protein [K15552]
  BN112_2375: putative substrate binding component of ABC transporter [K15553]
  BN112_0277: putative exported protein [K15553]
  BN112_2017: putative exported protein [K15553]
  BN112_2426: putative exported protein [K15553]
  BN112_3464: putative exported protein [K15553]
  BN112_3428: putative periplasmic protein [K15553]
  BN112_2377: putative permease component of ABC transporter [K15554]
  BN112_0279: permease component of ABC transporter [K15554]
  BN112_3430: ABC transporter permease protein [K15554]
  BN112_2425: probable transmembrane permease ABC transporter protein [K15554]
  BN112_2015: probable transmembrane permease ABC transporter protein [K15554]
  BN112_3462: ABC transporter, permease component [K15554]
  BN112_2376: ATP-binding component of ABC transporter [K15555; EC 7.6.2.14]
  BN112_3429: ABC transporter ATP-binding protein [K15555; EC 7.6.2.14]
  BN112_0278: ATP-binding component of ABC transporter [K15555; EC 7.6.2.14]
  BN112_3463: ABC-transporter, ATP-binding component [K15555; EC 7.6.2.14]
  BN112_2424: ATP-binding ABC transporter protein [K15555; EC 7.6.2.14]
  BN112_2016: probable ATP-binding ABC transporter protein [K15555; EC 7.6.2.14]
